Ubiquinone and other terpenoid-quinone biosynthesis - Streptomyces sp. ICC4
KEGG pathway stic00130
Organism: Streptomyces sp. ICC4 (Prokaryotes > Bacteria > Actinomycetota > Streptomyces)
Derived from the reference map by orthology, which does not show that the pathway is active here.
Only part of this genome's gene assignments is listed here.
Class: Metabolism > Metabolism of cofactors and vitamins

Ubiquinone (UQ), also called coenzyme Q, and plastoquinone (PQ) are electron carriers in oxidative phosphorylation and photosynthesis, respectively. The quinoid nucleus of ubiquinone is derived from the shikimate pathway; 4-hydroxybenzoate is directly formed from chorismate in bacteria, while it can be formed from either chorismate or tyrosine in yeast. The following biosynthesis of terpenoid moiety involves reactions of prenylation, decarboxylation, and three hydroxylations alternating with three methylations. The order of these reactions are somewhat different between bacteria and yeast. Phylloquinone (vitamin K1), menaquinone (vitamin K2), and tocopherol (vitamin E) are fat-soluble vitamins. Phylloquinone is a compound present in all photosynthetic plants serving as a cofactor for photosystem I-mediated electron transport. Menaquinone is an obligatory component of the electron-transfer pathway in bacteria.

## Menaquinone biosynthesis, futalosine pathway (module M00930, complete in this genome)
1) Chorismate => 3-[(1-Carboxyvinyl)oxy]benzoate. Chorismate <=> 3-[(1-Carboxyvinyl)oxy]benzoate + H2O (R10666, EC 4.2.1.151). Catalysed by chorismate dehydratase: DRB89_36970.
2) 3-[(1-Carboxyvinyl)oxy]benzoate => 6-Amino-6-deoxyfutalosine. S-Adenosyl-L-methionine + 3-[(1-Carboxyvinyl)oxy]benzoate + H2O <=> 6-Amino-6-deoxyfutalosine + L-Methionine + HCO3- (R10667, EC 2.5.1.120). Catalysed by aminodeoxyfutalosine synthase: DRB89_09720.
3) 6-Amino-6-deoxyfutalosine => Futalosine. 6-Amino-6-deoxyfutalosine + H2O <=> Futalosine + Ammonia (R10695, EC 3.5.4.40). Catalysed by aminodeoxyfutalosine deaminase: DRB89_06700.
4) Futalosine => Dehypoxanthine futalosine. Futalosine + H2O <=> Dehypoxanthine futalosine + Hypoxanthine (R08587, EC 3.2.2.26). Catalysed by futalosine hydrolase: DRB89_30935.
5) Dehypoxanthine futalosine => Cyclic dehypoxanthine futalosine. Dehypoxanthine futalosine + S-Adenosyl-L-methionine <=> Cyclic dehypoxanthine futalosine + 5'-Deoxyadenosine + L-Methionine (R08588, EC 1.21.98.1). Catalysed by cyclic dehypoxanthinyl futalosine synthase: mqnC (DRB89_13465).
6) Cyclic dehypoxanthine futalosine => 1,4-Dihydroxy-6-naphthoate. Cyclic dehypoxanthine futalosine <=> 1,4-Dihydroxy-6-naphthoate + Glycerone (R08589, EC 4.1.99.29). Catalysed by 5,8-dihydroxy-2-naphthoate synthase: DRB89_30930.

## Ubiquinone biosynthesis, prokaryotes, chorismate (+ polyprenyl-PP) => ubiquinol (module M00117, partly present)
1) Chorismate <=> 4-Hydroxybenzoate. Reaction R01302.
2) 4-Hydroxybenzoate + all-trans-Polyprenyl diphosphate => 4-Hydroxy-3-polyprenylbenzoate. all-trans-Polyprenyl diphosphate + 4-Hydroxybenzoate <=> 4-Hydroxy-3-polyprenylbenzoate + Diphosphate (R05000, EC 2.5.1.39). Catalysed by 4-hydroxybenzoate polyprenyltransferase: DRB89_09700.
3) 4-Hydroxy-3-polyprenylbenzoate => 2-Polyprenylphenol. 2-Polyprenylphenol + CO2 <=> 4-Hydroxy-3-polyprenylbenzoate (R04985, EC 4.1.1.98). Catalysed by 4-hydroxy-3-polyprenylbenzoate decarboxylase: DRB89_09685; flavin prenyltransferase: DRB89_09710.
4) 2-Polyprenylphenol => 2-Polyprenyl-6-hydroxyphenol. Reaction R08768.
5) 2-Polyprenyl-6-hydroxyphenol => 2-Polyprenyl-6-methoxyphenol. 2-Polyprenyl-6-hydroxyphenol + S-Adenosyl-L-methionine <=> 2-Polyprenyl-6-methoxyphenol + S-Adenosyl-L-homocysteine (R08769, EC 2.1.1.222). Catalysed by 2-polyprenyl-6-hydroxyphenyl methylase / 3-demethylubiquinone-9 3-methyltransferase: ubiG (DRB89_19795).
6) 2-Polyprenyl-6-methoxyphenol => 2-Methoxy-6-all-trans-polyprenyl-1,4-benzoquinol. Reaction R12658.
7) 2-Methoxy-6-all-trans-polyprenyl-1,4-benzoquinol => 5-Methoxy-2-methyl-3-(all-trans-polyprenyl)benzene-1,4-diol. S-Adenosyl-L-methionine + 2-Methoxy-6-all-trans-polyprenyl-1,4-benzoquinol <=> S-Adenosyl-L-homocysteine + 5-Methoxy-2-methyl-3-(all-trans-polyprenyl)benzene-1,4-diol (R09737, EC 2.1.1.201). Catalysed by demethylmenaquinone methyltransferase / 2-methoxy-6-polyprenyl-1,4-benzoquinol methylase: DRB89_13480.
8) 5-Methoxy-2-methyl-3-(all-trans-polyprenyl)benzene-1,4-diol => 3-Demethylubiquinol. Reaction R12067.
9) 3-Demethylubiquinol => Ubiquinol. S-Adenosyl-L-methionine + 3-Demethylubiquinol <=> S-Adenosyl-L-homocysteine + Ubiquinol (R12657, EC 2.1.1.64). Catalysed by 2-polyprenyl-6-hydroxyphenyl methylase / 3-demethylubiquinone-9 3-methyltransferase: ubiG.

## Further reactions
1,4-Dihydroxy-2-naphthoate + all-trans-Polyprenyl diphosphate => Demethylmenaquinol. all-trans-Polyprenyl diphosphate + 1,4-Dihydroxy-2-naphthoate <=> Demethylmenaquinol + Diphosphate + CO2 (R10757, EC 2.5.1.74). Catalysed by 1,4-dihydroxy-2-naphthoate polyprenyltransferase: DRB89_19800.
Demethylmenaquinol => Menaquinol. Demethylmenaquinol + S-Adenosyl-L-methionine <=> Menaquinol + S-Adenosyl-L-homocysteine (R09736, EC 2.1.1.163). Catalysed by demethylmenaquinone methyltransferase / 2-methoxy-6-polyprenyl-1,4-benzoquinol methylase: DRB89_13480.
Phylloquinone => Phylloquinol. Phylloquinone + NADH + H+ <=> Phylloquinol + NAD+ (R03816, EC 1.6.5.2). Catalysed by NAD(P)H dehydrogenase (quinone): DRB89_18675; NAD(P)H dehydrogenase (quinone): DRB89_32255; NAD(P)H dehydrogenase (quinone): DRB89_26105.
Menaquinone => Menaquinol. Menaquinone + H+ + NADH <=> Menaquinol + NAD+ (R02964, EC 1.6.5.2). Catalysed by NAD(P)H dehydrogenase (quinone): DRB89_18675; NAD(P)H dehydrogenase (quinone): DRB89_32255; NAD(P)H dehydrogenase (quinone): DRB89_26105.
3-(4-Hydroxyphenyl)pyruvate => Homogentisate. 3-(4-Hydroxyphenyl)pyruvate + Oxygen <=> Homogentisate + CO2 (R02521, EC 1.13.11.27). Catalysed by 4-hydroxyphenylpyruvate dioxygenase: hppD (DRB89_11285).
2-Polyprenyl-6-methoxy-1,4-benzoquinone + S-Adenosyl-L-methionine <=> 2-Polyprenyl-3-methyl-6-methoxy-1,4-benzoquinone + S-Adenosyl-L-homocysteine (R08774). Catalysed by demethylmenaquinone methyltransferase / 2-methoxy-6-polyprenyl-1,4-benzoquinol methylase: DRB89_13480.

## Modules complete in this genome
Menaquinone biosynthesis, futalosine pathway (M00930)
